No description (dengxiao01/model_contorl): Amino Acid Metabolism
Organism: Staphylococcus aureus subsp. aureus N315
3 reactions and 4 genes.
The model file names no subsystems; reactions are grouped by the subsystem or pathway that their identifiers have in BiGG, VMH, KEGG or MetaCyc, so a group may be only a fragment of its pathway.

1. mnxr102303, EC 1.5.1.2, 1.5.99.8
   NADH + (S)-1-pyrroline-5-carboxylate + 2 H(+) ⇌ L-proline + NAD(+)  (generic compartment 1)
   Genes: proC;SA1334
   Rhea 14105, 14106; KEGG R01248; MetaNetX MNXR102303

2. mnxr103352, EC 1.2.1.24, 1.2.1.5, 1.2.1.88, 1.5.1.12
   L-glutamate 5-semialdehyde + NAD(+) + H2O ⇌ NADH + 2 H(+) + L-glutamate  (generic compartment 1)
   Genes: rocA;SA2341
   Rhea 30235, 30236; KEGG R00245; MetaNetX MNXR103352

3. mnxr154530, EC 1.4.1.1, 1.4.1.8
   NADH + H(+) + pyruvate + NH4(+) ⇌ L-alanine + NAD(+) + H2O  (generic compartment 1)
   Genes: ald1;SA1272 or ald2;SA1531
   Rhea 18405, 18406; KEGG R00396; MetaNetX MNXR154530